Pathway: Biosynthesis of secondary metabolites - Thermincola carboxydiphila (part 1 of 2)
KEGG pathway tjr01110
Organism: Thermincola carboxydiphila (Prokaryotes > Bacteria > Clostridia > Thermincola)
Derived from the reference map by orthology, which does not show that the pathway is active here.
Class: Pathway map

Valine/isoleucine biosynthesis, pyruvate => valine / 2-oxobutanoate => isoleucine (module M00019, complete in this genome)
1) Pyruvate <=> (S)-2-Acetolactate. (S)-2-Acetolactate + CO2 <=> 2 Pyruvate (R00226, EC 2.2.1.6). Catalysed by acetolactate synthase I/II/III large subunit: TherJR_0360; acetolactate synthase I/III small subunit: TherJR_0361.
2) (S)-2-Acetolactate <=> 3-Hydroxy-3-methyl-2-oxobutanoic acid (R05071, EC 1.1.1.86). Catalysed by ketol-acid reductoisomerase: TherJR_0362.
3) 3-Hydroxy-3-methyl-2-oxobutanoic acid <=> (R)-2,3-Dihydroxy-3-methylbutanoate. (R)-2,3-Dihydroxy-3-methylbutanoate + NADP+ <=> 3-Hydroxy-3-methyl-2-oxobutanoic acid + NADPH + H+ (R04440, EC 1.1.1.86). Catalysed by ketol-acid reductoisomerase: TherJR_0362.
* Alternative to steps 2-3: (S)-2-Acetolactate => (R)-2,3-Dihydroxy-3-methylbutanoate. (R)-2,3-Dihydroxy-3-methylbutanoate + NADP+ <=> (S)-2-Acetolactate + NADPH + H+ (R04439, EC 1.1.1.86). Catalysed by ketol-acid reductoisomerase: TherJR_0362.
4) (R)-2,3-Dihydroxy-3-methylbutanoate <=> 3-Methyl-2-oxobutanoic acid. (R)-2,3-Dihydroxy-3-methylbutanoate <=> 3-Methyl-2-oxobutanoic acid + H2O (R04441, EC 4.2.1.9). Catalysed by dihydroxy-acid dehydratase: TherJR_0359.
5) 3-Methyl-2-oxobutanoic acid <=> L-Valine. L-Valine + 2-Oxoglutarate <=> 3-Methyl-2-oxobutanoic acid + L-Glutamate (R01214, EC 2.6.1.42). Catalysed by branched-chain amino acid aminotransferase: TherJR_0358, TherJR_2969.
6) New starting compound: 2-Oxobutanoate <=> (S)-2-Aceto-2-hydroxybutanoate. Pyruvate + 2-Oxobutanoate <=> (S)-2-Aceto-2-hydroxybutanoate + CO2 (R08648, EC 2.2.1.6). Catalysed by acetolactate synthase I/II/III large subunit: TherJR_0360; acetolactate synthase I/III small subunit: TherJR_0361.
7) (S)-2-Aceto-2-hydroxybutanoate <=> (R)-3-Hydroxy-3-methyl-2-oxopentanoate (R05069, EC 1.1.1.86). Catalysed by ketol-acid reductoisomerase: TherJR_0362.
8) (R)-3-Hydroxy-3-methyl-2-oxopentanoate <=> (R)-2,3-Dihydroxy-3-methylpentanoate. (R)-2,3-Dihydroxy-3-methylpentanoate + NADP+ <=> (R)-3-Hydroxy-3-methyl-2-oxopentanoate + NADPH + H+ (R05068, EC 1.1.1.86). Catalysed by ketol-acid reductoisomerase: TherJR_0362.
9) (R)-2,3-Dihydroxy-3-methylpentanoate <=> (S)-3-Methyl-2-oxopentanoic acid. (R)-2,3-Dihydroxy-3-methylpentanoate <=> (S)-3-Methyl-2-oxopentanoic acid + H2O (R05070, EC 4.2.1.9). Catalysed by dihydroxy-acid dehydratase: TherJR_0359.
10) (S)-3-Methyl-2-oxopentanoic acid <=> L-Isoleucine. L-Isoleucine + 2-Oxoglutarate <=> (S)-3-Methyl-2-oxopentanoic acid + L-Glutamate (R02199, EC 2.6.1.42). Catalysed by branched-chain amino acid aminotransferase: TherJR_0358, TherJR_2969.

Histidine biosynthesis, PRPP => histidine (module M00026, complete in this genome)
1) 5-Phospho-alpha-D-ribose 1-diphosphate <=> 1-(5-Phospho-D-ribosyl)-ATP. 1-(5-Phospho-D-ribosyl)-ATP + Diphosphate <=> ATP + 5-Phospho-alpha-D-ribose 1-diphosphate (R01071, EC 2.4.2.17). Catalysed by ATP phosphoribosyltransferase: TherJR_0835; ATP phosphoribosyltransferase regulatory subunit: TherJR_0834.
2) 1-(5-Phospho-D-ribosyl)-ATP <=> Phosphoribosyl-AMP. 1-(5-Phospho-D-ribosyl)-ATP + H2O <=> Phosphoribosyl-AMP + Diphosphate (R04035, EC 3.6.1.31). Catalysed by phosphoribosyl-AMP cyclohydrolase / phosphoribosyl-ATP pyrophosphohydrolase: TherJR_0842.
3) Phosphoribosyl-AMP <=> 5-(5-Phospho-D-ribosylaminoformimino)-1-(5-phosphoribosyl)-imidazole-4-carboxamide. Phosphoribosyl-AMP + H2O <=> 5-(5-Phospho-D-ribosylaminoformimino)-1-(5-phosphoribosyl)-imidazole-4-carboxamide (R04037, EC 3.5.4.19). Catalysed by phosphoribosyl-AMP cyclohydrolase / phosphoribosyl-ATP pyrophosphohydrolase: TherJR_0842.
4) 5-(5-Phospho-D-ribosylaminoformimino)-1-(5-phosphoribosyl)-imidazole-4-carboxamide <=> N-(5'-Phospho-D-1'-ribulosylformimino)-5-amino-1-(5''-phospho-D-ribosyl)-4-imidazolecarboxamide (R04640, EC 5.3.1.16). Catalysed by phosphoribosylformimino-5-aminoimidazole carboxamide ribotide isomerase: TherJR_0840.
5) N-(5'-Phospho-D-1'-ribulosylformimino)-5-amino-1-(5''-phospho-D-ribosyl)-4-imidazolecarboxamide <=> D-erythro-1-(Imidazol-4-yl)glycerol 3-phosphate. N-(5'-Phospho-D-1'-ribulosylformimino)-5-amino-1-(5''-phospho-D-ribosyl)-4-imidazolecarboxamide + L-Glutamine <=> D-erythro-1-(Imidazol-4-yl)glycerol 3-phosphate + 1-(5'-Phosphoribosyl)-5-amino-4-imidazolecarboxamide + L-Glutamate (R04558, EC 4.3.2.10). Catalysed by imidazole glycerol-phosphate synthase subunit HisF: TherJR_0841; imidazole glycerol-phosphate synthase subunit HisH: TherJR_0839.
6) D-erythro-1-(Imidazol-4-yl)glycerol 3-phosphate <=> 3-(Imidazol-4-yl)-2-oxopropyl phosphate. D-erythro-1-(Imidazol-4-yl)glycerol 3-phosphate <=> 3-(Imidazol-4-yl)-2-oxopropyl phosphate + H2O (R03457, EC 4.2.1.19). Catalysed by imidazoleglycerol-phosphate dehydratase: TherJR_0838.
7) 3-(Imidazol-4-yl)-2-oxopropyl phosphate <=> L-Histidinol phosphate. L-Histidinol phosphate + 2-Oxoglutarate <=> 3-(Imidazol-4-yl)-2-oxopropyl phosphate + L-Glutamate (R03243, EC 2.6.1.9). Catalysed by histidinol-phosphate aminotransferase: TherJR_0837.
8) L-Histidinol phosphate <=> L-Histidinol. L-Histidinol phosphate + H2O <=> L-Histidinol + Orthophosphate (R03013, EC 3.1.3.15). Catalysed by histidinol-phosphatase (PHP family): TherJR_0639, TherJR_1575, TherJR_2172.
9) L-Histidinol <=> L-Histidinal. L-Histidinol + NAD+ <=> L-Histidinal + NADH + H+ (R03012, EC 1.1.1.23). Catalysed by histidinol dehydrogenase: TherJR_0836.
10) L-Histidinal <=> L-Histidine. L-Histidinal + H2O + NAD+ <=> L-Histidine + NADH + H+ (R01163, EC 1.1.1.23). Catalysed by histidinol dehydrogenase: TherJR_0836.

Lysine biosynthesis, DAP aminotransferase pathway, aspartate => lysine (module M00527, complete in this genome)
1) L-Aspartate <=> 4-Phospho-L-aspartate. ATP + L-Aspartate <=> ADP + 4-Phospho-L-aspartate (R00480, EC 2.7.2.4). Catalysed by aspartate kinase: TherJR_0357, TherJR_1400.
2) 4-Phospho-L-aspartate <=> L-Aspartate 4-semialdehyde. L-Aspartate 4-semialdehyde + Orthophosphate + NADP+ <=> 4-Phospho-L-aspartate + NADPH + H+ (R02291, EC 1.2.1.11). Catalysed by aspartate-semialdehyde dehydrogenase: TherJR_1399.
3) L-Aspartate 4-semialdehyde <=> (2S,4S)-4-Hydroxy-2,3,4,5-tetrahydrodipicolinate. L-Aspartate 4-semialdehyde + Pyruvate <=> (2S,4S)-4-Hydroxy-2,3,4,5-tetrahydrodipicolinate + H2O (R10147, EC 4.3.3.7). Catalysed by 4-hydroxy-tetrahydrodipicolinate synthase: TherJR_1401.
4) (2S,4S)-4-Hydroxy-2,3,4,5-tetrahydrodipicolinate <=> 2,3,4,5-Tetrahydrodipicolinate. 2,3,4,5-Tetrahydrodipicolinate + NAD+ + H2O <=> (2S,4S)-4-Hydroxy-2,3,4,5-tetrahydrodipicolinate + NADH + H+ (R04198, EC 1.17.1.8). Catalysed by 4-hydroxy-tetrahydrodipicolinate reductase: TherJR_1396. Alternatively: 2,3,4,5-Tetrahydrodipicolinate + NADP+ + H2O <=> (2S,4S)-4-Hydroxy-2,3,4,5-tetrahydrodipicolinate + NADPH + H+ (R04199, EC 1.17.1.8). Catalysed by 4-hydroxy-tetrahydrodipicolinate reductase: TherJR_1396.
5) 2,3,4,5-Tetrahydrodipicolinate <=> LL-2,6-Diaminoheptanedioate. LL-2,6-Diaminoheptanedioate + 2-Oxoglutarate <=> 2,3,4,5-Tetrahydrodipicolinate + L-Glutamate + H2O (R07613, EC 2.6.1.83). Catalysed by LL-diaminopimelate aminotransferase: TherJR_1284, TherJR_1813.
6) LL-2,6-Diaminoheptanedioate <=> meso-2,6-Diaminoheptanedioate (R02735, EC 5.1.1.7). Catalysed by diaminopimelate epimerase: TherJR_1814.
7) meso-2,6-Diaminoheptanedioate <=> L-Lysine. meso-2,6-Diaminoheptanedioate <=> L-Lysine + CO2 (R00451, EC 4.1.1.20). Catalysed by diaminopimelate decarboxylase: TherJR_1641.

Shikimate pathway, phosphoenolpyruvate + erythrose-4P => chorismate (module M00022, complete in this genome)
1) Phosphoenolpyruvate + D-Erythrose 4-phosphate <=> 2-Dehydro-3-deoxy-D-arabino-heptonate 7-phosphate. Phosphoenolpyruvate + D-Erythrose 4-phosphate + H2O <=> 2-Dehydro-3-deoxy-D-arabino-heptonate 7-phosphate + Orthophosphate (R01826, EC 2.5.1.54). Catalysed by 3-deoxy-7-phosphoheptulonate synthase: TherJR_0071, TherJR_1599, TherJR_1600.
2) 2-Dehydro-3-deoxy-D-arabino-heptonate 7-phosphate <=> 3-Dehydroquinate. 2-Dehydro-3-deoxy-D-arabino-heptonate 7-phosphate <=> 3-Dehydroquinate + Orthophosphate (R03083, EC 4.2.3.4). Catalysed by 3-dehydroquinate synthase: TherJR_1740.
3) 3-Dehydroquinate <=> 3-Dehydroshikimate. 3-Dehydroquinate <=> 3-Dehydroshikimate + H2O (R03084, EC 4.2.1.10). Catalysed by 3-dehydroquinate dehydratase II: TherJR_1733.
4) 3-Dehydroshikimate <=> Shikimate. Shikimate + NADP+ <=> 3-Dehydroshikimate + NADPH + H+ (R02413, EC 1.1.1.25). Catalysed by shikimate dehydrogenase: TherJR_1756.
5) Shikimate <=> Shikimate 3-phosphate. ATP + Shikimate <=> ADP + Shikimate 3-phosphate (R02412, EC 2.7.1.71). Catalysed by shikimate kinase: TherJR_1741.
6) Shikimate 3-phosphate <=> 5-O-(1-Carboxyvinyl)-3-phosphoshikimate. Phosphoenolpyruvate + Shikimate 3-phosphate <=> Orthophosphate + 5-O-(1-Carboxyvinyl)-3-phosphoshikimate (R03460, EC 2.5.1.19). Catalysed by 3-phosphoshikimate 1-carboxyvinyltransferase: TherJR_1597.
7) 5-O-(1-Carboxyvinyl)-3-phosphoshikimate <=> Chorismate. 5-O-(1-Carboxyvinyl)-3-phosphoshikimate <=> Chorismate + Orthophosphate (R01714, EC 4.2.3.5). Catalysed by chorismate synthase: TherJR_1742.

Tryptophan biosynthesis, chorismate => tryptophan (module M00023, complete in this genome)
1) Chorismate <=> Anthranilate. Chorismate + Ammonia <=> Anthranilate + Pyruvate + H2O (R00985, EC 4.1.3.27). Catalysed by anthranilate synthase component I: TherJR_1607; anthranilate synthase component II: TherJR_1606. Alternatively: Chorismate + L-Glutamine <=> Anthranilate + Pyruvate + L-Glutamate (R00986, EC 4.1.3.27). Catalysed by anthranilate synthase component I: TherJR_1607; anthranilate synthase component II: TherJR_1606.
2) Anthranilate <=> N-(5-Phospho-D-ribosyl)anthranilate. N-(5-Phospho-D-ribosyl)anthranilate + Diphosphate <=> Anthranilate + 5-Phospho-alpha-D-ribose 1-diphosphate (R01073, EC 2.4.2.18). Catalysed by anthranilate phosphoribosyltransferase: TherJR_1605.
3) N-(5-Phospho-D-ribosyl)anthranilate <=> 1-(2-Carboxyphenylamino)-1-deoxy-D-ribulose 5-phosphate (R03509, EC 5.3.1.24). Catalysed by phosphoribosylanthranilate isomerase: TherJR_1603.
4) 1-(2-Carboxyphenylamino)-1-deoxy-D-ribulose 5-phosphate <=> Indoleglycerol phosphate. 1-(2-Carboxyphenylamino)-1-deoxy-D-ribulose 5-phosphate <=> Indoleglycerol phosphate + CO2 + H2O (R03508, EC 4.1.1.48). Catalysed by indole-3-glycerol phosphate synthase: TherJR_1604.
5) Indoleglycerol phosphate <=> L-Tryptophan. L-Serine + Indoleglycerol phosphate <=> L-Tryptophan + D-Glyceraldehyde 3-phosphate + H2O (R02722, EC 4.2.1.20). Catalysed by tryptophan synthase alpha chain: TherJR_1601; tryptophan synthase beta chain: TherJR_1602.

Threonine biosynthesis, aspartate => homoserine => threonine (module M00018, complete in this genome)
1) L-Aspartate <=> 4-Phospho-L-aspartate. Reaction R00480 (TherJR_0357, TherJR_1400), as in step 1 of module M00527.
2) 4-Phospho-L-aspartate <=> L-Aspartate 4-semialdehyde. Reaction R02291 (TherJR_1399), as in step 2 of module M00527.
3) L-Aspartate 4-semialdehyde <=> L-Homoserine. L-Homoserine + NAD+ <=> L-Aspartate 4-semialdehyde + NADH + H+ (R01773, EC 1.1.1.3). Catalysed by homoserine dehydrogenase: TherJR_2114. Alternatively: L-Homoserine + NADP+ <=> L-Aspartate 4-semialdehyde + NADPH + H+ (R01775, EC 1.1.1.3). Catalysed by homoserine dehydrogenase: TherJR_2114.
4) L-Homoserine <=> O-Phospho-L-homoserine. ATP + L-Homoserine <=> ADP + O-Phospho-L-homoserine (R01771, EC 2.7.1.39). Catalysed by homoserine kinase: TherJR_2113; homoserine kinase type II: TherJR_0030, TherJR_0056.
5) O-Phospho-L-homoserine <=> L-Threonine. O-Phospho-L-homoserine + H2O <=> L-Threonine + Orthophosphate (R01466, EC 4.2.3.1). Catalysed by threonine synthase: TherJR_0934.

Leucine biosynthesis, 2-oxoisovalerate => 2-oxoisocaproate (module M00432, complete in this genome)
1) 3-Methyl-2-oxobutanoic acid + Acetyl-CoA <=> alpha-Isopropylmalate. alpha-Isopropylmalate + CoA <=> Acetyl-CoA + 3-Methyl-2-oxobutanoic acid + H2O (R01213, EC 2.3.3.13). Catalysed by 2-isopropylmalate synthase: TherJR_0363, TherJR_0367.
2) alpha-Isopropylmalate <=> (2R,3S)-3-Isopropylmalate. alpha-Isopropylmalate <=> 2-Isopropylmaleate + H2O (R03968, EC 4.2.1.33). Catalysed by 3-isopropylmalate/(R)-2-methylmalate dehydratase large subunit: TherJR_0364; 3-isopropylmalate/(R)-2-methylmalate dehydratase small subunit: TherJR_0365. Then: (2R,3S)-3-Isopropylmalate <=> 2-Isopropylmaleate + H2O (R04001, EC 4.2.1.33). Catalysed by 3-isopropylmalate/(R)-2-methylmalate dehydratase large subunit: TherJR_0364; 3-isopropylmalate/(R)-2-methylmalate dehydratase small subunit: TherJR_0365.
3) (2R,3S)-3-Isopropylmalate => 4-Methyl-2-oxopentanoate. (2R,3S)-3-Isopropylmalate + NAD+ <=> (2S)-2-Isopropyl-3-oxosuccinate + NADH + H+ (R04426, EC 1.1.1.85). Catalysed by 3-isopropylmalate dehydrogenase: TherJR_0366. Then: 4-Methyl-2-oxopentanoate + CO2 <=> (2S)-2-Isopropyl-3-oxosuccinate (R01652). Non-enzymatic.

Heme biosynthesis, archaea, siroheme => heme (module M00847, complete in this genome)
1) Siroheme <=> 12,18-Didecarboxysiroheme. Siroheme <=> 12,18-Didecarboxysiroheme + 2 CO2 (R12000, EC 4.1.1.111). Catalysed by siroheme decarboxylase: TherJR_1140, TherJR_1141.
2) 12,18-Didecarboxysiroheme <=> Fe-coproporphyrin III (R12001). Catalysed by Fe-coproporphyrin III synthase: TherJR_1137.
3) Fe-coproporphyrin III <=> Heme. Fe-coproporphyrin III + 2 S-Adenosyl-L-methionine <=> Heme + 2 CO2 + 2 5'-Deoxyadenosine + 2 L-Methionine (R12002, EC 1.3.98.6). Catalysed by AdoMet-dependent heme synthase: TherJR_1139.

Cysteine biosynthesis, serine => cysteine (module M00021, complete in this genome)
1) L-Serine <=> O-Acetyl-L-serine. L-Serine + Acetyl-CoA <=> O-Acetyl-L-serine + CoA (R00586, EC 2.3.1.30). Catalysed by serine O-acetyltransferase: TherJR_0269.
2) O-Acetyl-L-serine + Hydrogen sulfide <=> L-Cysteine. O-Acetyl-L-serine + Hydrogen sulfide <=> L-Cysteine + Acetate (R00897, EC 2.5.1.47). Catalysed by cysteine synthase: TherJR_0776, TherJR_2243.

Riboflavin biosynthesis, plants and bacteria, GTP => riboflavin/FMN/FAD (module M00125, partly present)
1) GTP <=> 2,5-Diamino-6-(5-phospho-D-ribosylamino)pyrimidin-4(3H)-one. GTP + 4 H2O <=> Formate + 2,5-Diamino-6-(5-phospho-D-ribosylamino)pyrimidin-4(3H)-one + 2 Orthophosphate (R00425, EC 3.5.4.25). Catalysed by 3,4-dihydroxy 2-butanone 4-phosphate synthase / GTP cyclohydrolase II: TherJR_1781.
2) 2,5-Diamino-6-(5-phospho-D-ribosylamino)pyrimidin-4(3H)-one <=> 5-Amino-6-(5'-phosphoribosylamino)uracil. 2,5-Diamino-6-(5-phospho-D-ribosylamino)pyrimidin-4(3H)-one + H2O <=> 5-Amino-6-(5'-phosphoribosylamino)uracil + Ammonia (R03459, EC 3.5.4.26). Catalysed by diaminohydroxyphosphoribosylaminopyrimidine deaminase / 5-amino-6-(5-phosphoribosylamino)uracil reductase: TherJR_1783.
3) 5-Amino-6-(5'-phosphoribosylamino)uracil <=> 5-Amino-6-(5'-phospho-D-ribitylamino)uracil. 5-Amino-6-(5'-phospho-D-ribitylamino)uracil + NADP+ <=> 5-Amino-6-(5'-phosphoribosylamino)uracil + NADPH + H+ (R03458, EC 1.1.1.193). Catalysed by diaminohydroxyphosphoribosylaminopyrimidine deaminase / 5-amino-6-(5-phosphoribosylamino)uracil reductase: TherJR_1783.
4) 5-Amino-6-(5'-phospho-D-ribitylamino)uracil <=> 5-Amino-6-(1-D-ribitylamino)uracil. Reaction R07280. No gene is listed for this step.
5) New starting compound: D-Ribulose 5-phosphate <=> L-3,4-Dihydroxybutan-2-one 4-phosphate. D-Ribulose 5-phosphate <=> L-3,4-Dihydroxybutan-2-one 4-phosphate + Formate (R07281, EC 4.1.99.12). Catalysed by 3,4-dihydroxy 2-butanone 4-phosphate synthase / GTP cyclohydrolase II: TherJR_1781.
6) 5-Amino-6-(1-D-ribitylamino)uracil + L-3,4-Dihydroxybutan-2-one 4-phosphate <=> 6,7-Dimethyl-8-(D-ribityl)lumazine. 5-Amino-6-(1-D-ribitylamino)uracil + L-3,4-Dihydroxybutan-2-one 4-phosphate <=> 6,7-Dimethyl-8-(D-ribityl)lumazine + 2 H2O + Orthophosphate (R04457, EC 2.5.1.78). Catalysed by 6,7-dimethyl-8-ribityllumazine synthase: TherJR_1780.
7) 6,7-Dimethyl-8-(D-ribityl)lumazine <=> Riboflavin. 2 6,7-Dimethyl-8-(D-ribityl)lumazine <=> Riboflavin + 5-Amino-6-(1-D-ribitylamino)uracil (R00066, EC 2.5.1.9). Catalysed by riboflavin synthase: TherJR_1782.
8) Riboflavin <=> FMN. ATP + Riboflavin <=> ADP + FMN (R00549, EC 2.7.1.26). Catalysed by riboflavin kinase / FMN adenylyltransferase: TherJR_1381.
9) FMN <=> FAD. ATP + FMN <=> Diphosphate + FAD (R00161, EC 2.7.7.2). Catalysed by riboflavin kinase / FMN adenylyltransferase: TherJR_1381.

C5 isoprenoid biosynthesis, non-mevalonate pathway (module M00096, partly present)
1) D-Glyceraldehyde 3-phosphate + Pyruvate <=> 1-Deoxy-D-xylulose 5-phosphate. Pyruvate + D-Glyceraldehyde 3-phosphate <=> 1-Deoxy-D-xylulose 5-phosphate + CO2 (R05636, EC 2.2.1.7). Catalysed by 1-deoxy-D-xylulose-5-phosphate synthase: TherJR_1699.
2) 1-Deoxy-D-xylulose 5-phosphate <=> 2-C-Methyl-D-erythritol 4-phosphate. 2-C-Methyl-D-erythritol 4-phosphate + NADP+ <=> 1-Deoxy-D-xylulose 5-phosphate + NADPH + H+ (R05688, EC 1.1.1.267). Catalysed by 1-deoxy-D-xylulose-5-phosphate reductoisomerase: TherJR_1365.
3) 2-C-Methyl-D-erythritol 4-phosphate <=> 4-(Cytidine 5'-diphospho)-2-C-methyl-D-erythritol. 2-C-Methyl-D-erythritol 4-phosphate + CTP <=> 4-(Cytidine 5'-diphospho)-2-C-methyl-D-erythritol + Diphosphate (R05633, EC 2.7.7.60). Catalysed by 2-C-methyl-D-erythritol 4-phosphate cytidylyltransferase: TherJR_0253.
4) 4-(Cytidine 5'-diphospho)-2-C-methyl-D-erythritol <=> 2-Phospho-4-(cytidine 5'-diphospho)-2-C-methyl-D-erythritol. 4-(Cytidine 5'-diphospho)-2-C-methyl-D-erythritol + ATP <=> 2-Phospho-4-(cytidine 5'-diphospho)-2-C-methyl-D-erythritol + ADP (R05634, EC 2.7.1.148). Catalysed by 4-diphosphocytidyl-2-C-methyl-D-erythritol kinase: TherJR_0127.
5) 2-Phospho-4-(cytidine 5'-diphospho)-2-C-methyl-D-erythritol <=> 2-C-Methyl-D-erythritol 2,4-cyclodiphosphate. 2-Phospho-4-(cytidine 5'-diphospho)-2-C-methyl-D-erythritol <=> 2-C-Methyl-D-erythritol 2,4-cyclodiphosphate + CMP (R05637, EC 4.6.1.12). Catalysed by 2-C-methyl-D-erythritol 2,4-cyclodiphosphate synthase: TherJR_0254.
6) 2-C-Methyl-D-erythritol 2,4-cyclodiphosphate <=> 1-Hydroxy-2-methyl-2-butenyl 4-diphosphate. 2-C-Methyl-D-erythritol 2,4-cyclodiphosphate + 2 Reduced ferredoxin <=> 1-Hydroxy-2-methyl-2-butenyl 4-diphosphate + H2O + 2 Oxidized ferredoxin (R08689, EC 1.17.7.1). Catalysed by (E)-4-hydroxy-3-methylbut-2-enyl-diphosphate synthase: TherJR_1367. Alternatively: 1-Hydroxy-2-methyl-2-butenyl 4-diphosphate + H2O + Oxidized flavodoxin <=> 2-C-Methyl-D-erythritol 2,4-cyclodiphosphate + Reduced flavodoxin (R10859, EC 1.17.7.3). Catalysed by (E)-4-hydroxy-3-methylbut-2-enyl-diphosphate synthase: TherJR_1367.
7) 1-Hydroxy-2-methyl-2-butenyl 4-diphosphate <=> Isopentenyl diphosphate. 1-Hydroxy-2-methyl-2-butenyl 4-diphosphate + 2 Reduced ferredoxin + 2 H+ <=> Isopentenyl diphosphate + 2 Oxidized ferredoxin + H2O (R05884, EC 1.17.7.4). Catalysed by 4-hydroxy-3-methylbut-2-en-1-yl diphosphate reductase: TherJR_1590.
8) Isopentenyl diphosphate <=> Dimethylallyl diphosphate. Reaction R01123. No gene is listed for this step.

Siroheme biosynthesis, glutamyl-tRNA => siroheme (module M00846, partly present)
1) L-Glutamyl-tRNA(Glu) <=> (S)-4-Amino-5-oxopentanoate. L-Glutamyl-tRNA(Glu) + NADPH + H+ <=> (S)-4-Amino-5-oxopentanoate + tRNA(Glu) + NADP+ (R04109, EC 1.2.1.70). Catalysed by glutamyl-tRNA reductase: TherJR_1134.
2) (S)-4-Amino-5-oxopentanoate <=> 5-Aminolevulinate. 5-Aminolevulinate <=> (S)-4-Amino-5-oxopentanoate (R02272, EC 5.4.3.8). Catalysed by glutamate-1-semialdehyde 2,1-aminomutase: TherJR_1142.
3) 5-Aminolevulinate <=> Porphobilinogen. 2 5-Aminolevulinate <=> Porphobilinogen + 2 H2O (R00036, EC 4.2.1.24). Catalysed by porphobilinogen synthase: TherJR_1138.
4) Porphobilinogen <=> Hydroxymethylbilane. 4 Porphobilinogen + H2O <=> Hydroxymethylbilane + 4 Ammonia (R00084, EC 2.5.1.61). Catalysed by hydroxymethylbilane synthase: TherJR_1135.
5) Hydroxymethylbilane <=> Uroporphyrinogen III. Hydroxymethylbilane <=> Uroporphyrinogen III + H2O (R03165, EC 4.2.1.75). Catalysed by uroporphyrinogen III methyltransferase / synthase: TherJR_1136.
6) Uroporphyrinogen III <=> Precorrin 2. 2 S-Adenosyl-L-methionine + Uroporphyrinogen III <=> 2 S-Adenosyl-L-homocysteine + Precorrin 2 (R03194, EC 2.1.1.107). Catalysed by uroporphyrinogen III methyltransferase / synthase: TherJR_1136.
7) Precorrin 2 <=> Sirohydrochlorin. Precorrin 2 + NAD+ <=> Sirohydrochlorin + NADH + H+ (R03947, EC 1.3.1.76). Catalysed by precorrin-2 dehydrogenase: TherJR_1133.
8) Sirohydrochlorin <=> Siroheme. Reaction R02864. No gene is listed for this step.

Ornithine-ammonia cycle (module M00978, partly present)
1) Ammonia <=> L-Glutamine. ATP + L-Glutamate + Ammonia <=> ADP + Orthophosphate + L-Glutamine (R00253, EC 6.3.1.2). Catalysed by glutamine synthetase: TherJR_0709, TherJR_0710.
2) L-Glutamine <=> Carbamoyl phosphate. 2 ATP + L-Glutamine + HCO3- + H2O <=> 2 ADP + Orthophosphate + L-Glutamate + Carbamoyl phosphate (R00575, EC 6.3.5.5). Catalysed by carbamoyl-phosphate synthase large subunit: TherJR_0352, TherJR_1830; carbamoyl-phosphate synthase small subunit: TherJR_1831.
3) Carbamoyl phosphate <=> L-Citrulline. Carbamoyl phosphate + L-Ornithine <=> Orthophosphate + L-Citrulline (R01398, EC 2.1.3.3). Catalysed by ornithine carbamoyltransferase: TherJR_0353.
4) L-Citrulline <=> N-(L-Arginino)succinate. ATP + L-Citrulline + L-Aspartate <=> AMP + Diphosphate + N-(L-Arginino)succinate (R01954, EC 6.3.4.5). Catalysed by argininosuccinate synthase: TherJR_0354.
5) N-(L-Arginino)succinate <=> L-Arginine. N-(L-Arginino)succinate <=> Fumarate + L-Arginine (R01086, EC 4.3.2.1). Catalysed by argininosuccinate lyase: TherJR_0356.
6) L-Arginine <=> CO2 + Ammonia. Reaction R13308. No gene is listed for this step.

Pantothenate biosynthesis, valine/L-aspartate => pantothenate (module M00119, partly present)
1) L-Valine <=> 3-Methyl-2-oxobutanoic acid. Reaction R01214 (TherJR_0358, TherJR_2969), as in step 5 of module M00019.
2) 3-Methyl-2-oxobutanoic acid <=> 2-Dehydropantoate. 5,10-Methylenetetrahydrofolate + 3-Methyl-2-oxobutanoic acid + H2O <=> Tetrahydrofolate + 2-Dehydropantoate (R01226, EC 2.1.2.11). Catalysed by 3-methyl-2-oxobutanoate hydroxymethyltransferase: TherJR_0214.
3) 2-Dehydropantoate <=> (R)-Pantoate. Reaction R02472. No gene is listed for this step.
4) New starting compound: L-Aspartate <=> beta-Alanine. L-Aspartate <=> beta-Alanine + CO2 (R00489, EC 4.1.1.11). Catalysed by aspartate 1-decarboxylase: TherJR_0216.
5) (R)-Pantoate + beta-Alanine <=> Pantothenate. ATP + (R)-Pantoate + beta-Alanine <=> AMP + Diphosphate + Pantothenate (R02473, EC 6.3.2.1). Catalysed by pantoate--beta-alanine ligase: TherJR_0215.

Phenylalanine biosynthesis, chorismate => phenylpyruvate => phenylalanine (module M00024, partly present)
1) Chorismate <=> Prephenate (R01715, EC 5.4.99.5). Catalysed by chorismate mutase: TherJR_1608; chorismate mutase: TherJR_2115.
2) Prephenate <=> Phenylpyruvate. Prephenate <=> Phenylpyruvate + H2O + CO2 (R01373, EC 4.2.1.51). Catalysed by prephenate dehydratase: TherJR_0072.
3) Phenylpyruvate <=> L-Phenylalanine. L-Phenylalanine + 2-Oxoglutarate <=> Phenylpyruvate + L-Glutamate (R00694, EC 2.6.1.1, 2.6.1.9). Catalysed by histidinol-phosphate aminotransferase: TherJR_0837; aspartate aminotransferase: TherJR_2387.

C10-C20 isoprenoid biosynthesis, bacteria (module M00364, partly present)
1) Dimethylallyl diphosphate + Isopentenyl diphosphate <=> Geranyl diphosphate. Dimethylallyl diphosphate + Isopentenyl diphosphate <=> Diphosphate + Geranyl diphosphate (R01658, EC 2.5.1.1). Catalysed by geranylgeranyl diphosphate synthase, type II: TherJR_1701.
2) Geranyl diphosphate + Isopentenyl diphosphate <=> trans,trans-Farnesyl diphosphate. Geranyl diphosphate + Isopentenyl diphosphate <=> Diphosphate + trans,trans-Farnesyl diphosphate (R02003, EC 2.5.1.10). Catalysed by geranylgeranyl diphosphate synthase, type II: TherJR_1701.
3) trans,trans-Farnesyl diphosphate + Isopentenyl diphosphate <=> Geranylgeranyl diphosphate. trans,trans-Farnesyl diphosphate + Isopentenyl diphosphate <=> Diphosphate + Geranylgeranyl diphosphate (R02061, EC 2.5.1.29). Catalysed by geranylgeranyl diphosphate synthase, type II: TherJR_1701.

dTDP-L-Rha biosynthesis, Glc-1P => dTDP-L-Rha (module M00793, partly present)
1) D-Glucose 1-phosphate <=> dTDP-glucose. dTTP + D-Glucose 1-phosphate <=> Diphosphate + dTDP-glucose (R02328, EC 2.7.7.24). Catalysed by glucose-1-phosphate thymidylyltransferase: TherJR_0494.
2) dTDP-glucose <=> dTDP-4-oxo-6-deoxy-D-glucose. dTDP-glucose <=> dTDP-4-oxo-6-deoxy-D-glucose + H2O (R06513, EC 4.2.1.46). Catalysed by dTDP-glucose 4,6-dehydratase: TherJR_0906.
3) dTDP-4-oxo-6-deoxy-D-glucose <=> dTDP-4-dehydro-beta-L-rhamnose. Reaction R06514. No gene is listed for this step.
4) dTDP-4-dehydro-beta-L-rhamnose <=> dTDP-L-rhamnose. Reaction R02777. No gene is listed for this step.

Further reactions
* trans-Anhydromevalonate 5-phosphate <=> Isopentenyl phosphate. trans-Anhydromevalonate 5-phosphate <=> Isopentenyl phosphate + CO2 (R12895, EC 4.1.1.126). Catalysed by flavin prenyltransferase: TherJR_0050.
* 2-Phosphoglycolate <=> Glycolate. 2-Phosphoglycolate + H2O <=> Glycolate + Orthophosphate (R01334, EC 3.1.3.18). Catalysed by phosphoglycolate phosphatase: TherJR_0060.
* Glycine <=> L-Serine. 5,10-Methylenetetrahydrofolate + Glycine + H2O <=> Tetrahydrofolate + L-Serine (R00945, EC 2.1.2.1). Catalysed by glycine hydroxymethyltransferase: TherJR_2898.
* Demethylmenaquinol <=> Menaquinol. Demethylmenaquinol + S-Adenosyl-L-methionine <=> Menaquinol + S-Adenosyl-L-homocysteine (R09736, EC 2.1.1.163). Catalysed by demethylmenaquinone methyltransferase / 2-methoxy-6-polyprenyl-1,4-benzoquinol methylase: TherJR_1774, TherJR_2068.
* 4-Hydroxybenzoate + all-trans-Polyprenyl diphosphate <=> 4-Hydroxy-3-polyprenylbenzoate. all-trans-Polyprenyl diphosphate + 4-Hydroxybenzoate <=> 4-Hydroxy-3-polyprenylbenzoate + Diphosphate (R05000, EC 2.5.1.39). Catalysed by 4-hydroxybenzoate polyprenyltransferase: TherJR_1773.
* 4-Hydroxy-3-polyprenylbenzoate <=> 2-Polyprenylphenol. 2-Polyprenylphenol + CO2 <=> 4-Hydroxy-3-polyprenylbenzoate (R04985, EC 4.1.1.98). Catalysed by flavin prenyltransferase: TherJR_0050.
* 2-Methoxy-6-all-trans-polyprenyl-1,4-benzoquinol <=> 5-Methoxy-2-methyl-3-(all-trans-polyprenyl)benzene-1,4-diol. S-Adenosyl-L-methionine + 2-Methoxy-6-all-trans-polyprenyl-1,4-benzoquinol <=> S-Adenosyl-L-homocysteine + 5-Methoxy-2-methyl-3-(all-trans-polyprenyl)benzene-1,4-diol (R09737, EC 2.1.1.201). Catalysed by demethylmenaquinone methyltransferase / 2-methoxy-6-polyprenyl-1,4-benzoquinol methylase: TherJR_1774, TherJR_2068.
* D-Fructose 6-phosphate <=> D-Mannose 6-phosphate. D-Mannose 6-phosphate <=> D-Fructose 6-phosphate (R00772, EC 5.3.1.8). Catalysed by glucose/mannose-6-phosphate isomerase: TherJR_2723.
* D-Mannose 6-phosphate <=> D-Mannose 1-phosphate (R01818, EC 5.4.2.8). Catalysed by mannose-1-phosphate guanylyltransferase / phosphomannomutase: TherJR_0884, TherJR_2183.
* D-Mannose 1-phosphate <=> GDP-mannose. GTP + D-Mannose 1-phosphate <=> Diphosphate + GDP-mannose (R00885, EC 2.7.7.13). Catalysed by mannose-1-phosphate guanylyltransferase: TherJR_2851; mannose-1-phosphate guanylyltransferase: TherJR_2830; mannose-1-phosphate guanylyltransferase / phosphomannomutase: TherJR_0884, TherJR_2183.
* Anthraniloyl-CoA <=> 2-Methylquinolin-4-ol. Anthraniloyl-CoA + 2 Malonyl-CoA <=> 2-Methylquinolin-4-ol + 3 CO2 + 3 CoA (R12049, EC 2.3.1.-). Catalysed by acyl carrier protein: TherJR_2073.
* Indoleglycerol phosphate <=> Indole. Indoleglycerol phosphate <=> Indole + D-Glyceraldehyde 3-phosphate (R02340, EC 4.2.1.20). Catalysed by tryptophan synthase alpha chain: TherJR_1601; tryptophan synthase beta chain: TherJR_1602.
* L-Methionine <=> S-Adenosyl-L-methionine. Orthophosphate + Diphosphate + S-Adenosyl-L-methionine <=> ATP + L-Methionine + H2O (R00177, EC 2.5.1.6). Catalysed by S-adenosylmethionine synthetase: TherJR_1806.
* Acetyl-CoA + Oxaloacetate <=> Citrate. Citrate + CoA <=> Acetyl-CoA + H2O + Oxaloacetate (R00351, EC 2.3.3.1). Catalysed by citrate synthase: TherJR_2610.
* Citrate <=> cis-Aconitate. Citrate <=> cis-Aconitate + H2O (R01325, EC 4.2.1.3). Catalysed by aconitate hydratase: TherJR_2355.
* cis-Aconitate <=> Isocitrate. Isocitrate <=> cis-Aconitate + H2O (R01900, EC 4.2.1.3). Catalysed by aconitate hydratase: TherJR_2355.
* ADP-glucose <=> Amylose. ADP-glucose + Amylose <=> ADP + Amylose (R02421, EC 2.4.1.21). Catalysed by starch synthase: TherJR_2362, TherJR_2367.
